# Metabolic pathways - Micavibrio aeruginosavorus ARL-13 (part 4 of 5)
KEGG pathway mai01100
Organism: Micavibrio aeruginosavorus ARL-13 (Prokaryotes > Bacteria > Bdellovibrionota > Micavibrio)
Derived from the reference map by orthology, which does not show that the pathway is active here.

Further reactions:
- Phosphatidate <=> CDP-diacylglycerol. CTP + Phosphatidate <=> Diphosphate + CDP-diacylglycerol (R01799, EC 2.7.7.41). Catalysed by phosphatidate cytidylyltransferase: MICA_1334.
- L-Arogenate <=> L-Phenylalanine. L-Arogenate <=> L-Phenylalanine + H2O + CO2 (R00691, EC 4.2.1.51). Catalysed by prephenate dehydratase: MICA_1605; chorismate mutase / prephenate dehydratase: MICA_1453.
- Hexadecanoic acid <=> Palmitoyl-CoA. ATP + Hexadecanoic acid + CoA <=> AMP + Palmitoyl-CoA + Diphosphate (R01280, EC 6.2.1.3). Catalysed by long-chain-fatty-acid---CoA ligase: MICA_2247, MICA_856.
- Ubiquinone + NADH + H+ => Ubiquinol + NAD+. Ubiquinone + NADH + H+ + 4 H+ <=> Ubiquinol + NAD+ + 4 H+ (R11945, EC 7.1.1.2). Catalysed by NADH-quinone oxidoreductase subunit A: MICA_1371; NADH-quinone oxidoreductase subunit B: MICA_1370; NADH-quinone oxidoreductase subunit C: nqo5 (MICA_1369); NADH-quinone oxidoreductase subunit D: nuoD (MICA_1368); NADH-quinone oxidoreductase subunit F: nuoF (MICA_1365); NADH-quinone oxidoreductase subunit G: nuoG (MICA_1363); NADH-quinone oxidoreductase subunit H: nd1 (MICA_1361); NADH-quinone oxidoreductase subunit I: nuoI (MICA_1360); NADH-quinone oxidoreductase subunit J: MICA_1355; NADH-quinone oxidoreductase subunit K: nuoK (MICA_1354); NADH-quinone oxidoreductase subunit L: MICA_1353; NADH-quinone oxidoreductase subunit M: MICA_1352; NADH-quinone oxidoreductase subunit N: nuoN (MICA_1351); NADH dehydrogenase (ubiquinone) flavoprotein 2: MICA_1366.
- D-Ribose 5-phosphate <=> 5-Phospho-alpha-D-ribose 1-diphosphate. ATP + D-Ribose 5-phosphate <=> AMP + 5-Phospho-alpha-D-ribose 1-diphosphate (R01049, EC 2.7.6.1). Catalysed by ribose-phosphate pyrophosphokinase: prs (MICA_938).
- 2-Oxoadipate <=> Glutaryl-CoA. 2-Oxoadipate + CoA + NAD+ <=> Glutaryl-CoA + CO2 + NADH + H+ (R01933, EC 1.2.1.-). Catalysed by dihydrolipoyl dehydrogenase: MICA_1293, MICA_663; 2-oxoglutarate dehydrogenase E2 component (dihydrolipoamide succinyltransferase): sucB.
- Malonyl-[acyl-carrier protein] + Hexadecanoyl-[acp] <=> 3-Oxostearoyl-[acp]. Hexadecanoyl-[acp] + Malonyl-[acyl-carrier protein] <=> 3-Oxostearoyl-[acp] + Acyl-carrier protein + CO2 (R07762, EC 2.3.1.179, 2.3.1.41). Catalysed by 3-oxoacyl-[acyl-carrier-protein] synthase I: MICA_1097; 3-oxoacyl-[acyl-carrier-protein] synthase II: fabF.
- 3-Oxostearoyl-[acp] <=> (3R)-3-Hydroxyoctadecanoyl-[acyl-carrier protein]. 3-Oxostearoyl-[acp] + NADPH + H+ <=> (3R)-3-Hydroxyoctadecanoyl-[acyl-carrier protein] + NADP+ (R07763, EC 1.1.1.100). Catalysed by 3-oxoacyl-[acyl-carrier protein] reductase: fabG, MICA_301.
- (3R)-3-Hydroxyoctadecanoyl-[acyl-carrier protein] <=> (2E)-Octadecenoyl-[acp]. (3R)-3-Hydroxyoctadecanoyl-[acyl-carrier protein] <=> (2E)-Octadecenoyl-[acp] + H2O (R07764, EC 2.3.1.-, 4.2.1.-). Catalysed by 3-hydroxyacyl-[acyl-carrier-protein] dehydratase: fabZ.
- (2E)-Octadecenoyl-[acp] <=> Octadecanoyl-[acyl-carrier protein]. (2E)-Octadecenoyl-[acp] + NADH + H+ <=> Octadecanoyl-[acyl-carrier protein] + NAD+ (R07765, EC 1.3.1.9). Catalysed by enoyl-[acyl-carrier protein] reductase I: MICA_1098, fabI.
- CoA <=> Acyl-carrier protein. CoA + Apo-[acyl-carrier protein] <=> Adenosine 3',5'-bisphosphate + Acyl-carrier protein (R01625, EC 2.7.8.7). Catalysed by holo-[acyl-carrier protein] synthase: acpS (MICA_2254).
- Pantetheine 4'-phosphate <=> Dephospho-CoA. Dephospho-CoA + H2O <=> Pantetheine 4'-phosphate + AMP (R03036, EC 3.6.1.9). Catalysed by nucleoside triphosphate diphosphatase: MICA_1272.
- Acetoacetyl-CoA <=> Acetoacetate. ATP + Acetoacetate + CoA <=> AMP + Diphosphate + Acetoacetyl-CoA (R01357, EC 6.2.1.16). Catalysed by acetoacetyl-CoA synthetase: MICA_234.
- (R)-3-Hydroxybutanoyl-CoA <=> Poly-beta-hydroxybutyrate. n (R)-3-Hydroxybutanoyl-CoA <=> Poly-beta-hydroxybutyrate + n CoA (R04254, EC 2.3.1.304). Catalysed by poly[(R)-3-hydroxyalkanoate] polymerase subunit PhaC: phaC (MICA_1031), MICA_961.
- Poly-beta-hydroxybutyrate <=> (R)-3-((R)-3-Hydroxybutanoyloxy)butanoate. Poly-beta-hydroxybutyrate + H2O <=> Poly[(R)-3-hydroxybutanoate]x + (R)-3-((R)-3-Hydroxybutanoyloxy)butanoate (R05118, EC 3.1.1.75). Catalysed by poly(3-hydroxybutyrate) depolymerase: phaZ (MICA_1056).
- 3-Oxopropanoate <=> beta-Alanine. L-Alanine + 3-Oxopropanoate <=> Pyruvate + beta-Alanine (R00907, EC 2.6.1.18). Catalysed by beta-alanine--pyruvate transaminase: MICA_441.
- Propanoyl-CoA <=> 2-Methylacetoacetyl-CoA. Propanoyl-CoA + Acetyl-CoA <=> CoA + 2-Methylacetoacetyl-CoA (R00927, EC 2.3.1.16). Catalysed by acetyl-CoA acyltransferase: fadA3.
- 2,5-Dichloro-4-oxohex-2-enedioate <=> 2,5-Dichloro-carboxymethylenebut-2-en-4-olide. 2,5-Dichloro-carboxymethylenebut-2-en-4-olide + H2O <=> 2,5-Dichloro-4-oxohex-2-enedioate (R06835, EC 3.1.1.45). Catalysed by carboxymethylenebutenolidase: clcD (MICA_18).
- L-Glutamate <=> L-Glutamine. L-Glutamine + H2O <=> L-Glutamate + Ammonia (R00256, EC 6.3.5.5). Catalysed by carbamoyl-phosphate synthase large subunit: carB; carbamoyl-phosphate synthase small subunit: carA.
- L-Glutamate <=> (S)-1-Pyrroline-5-carboxylate. (S)-1-Pyrroline-5-carboxylate + NAD+ + 2 H2O <=> L-Glutamate + NADH + H+ (R00707, EC 1.2.1.88). Catalysed by RHH-type transcriptional regulator, proline utilization regulon repressor / proline dehydrogenase / delta 1-pyrroline-5-carboxylate dehydrogenase: putA.
- 2-Oxoglutarate <=> L-Glutamate. L-Glutamate + NAD+ + H2O <=> 2-Oxoglutarate + Ammonia + NADH + H+ (R00243, EC 1.4.1.2, 1.4.1.3). Catalysed by glutamate dehydrogenase (NAD(P)+): MICA_1608; glutamate dehydrogenase: gdhB (MICA_264).
- Glyoxylate <=> Glycolate. Glycolate + NADP+ <=> Glyoxylate + NADPH + H+ (R00465, EC 1.1.1.79). Catalysed by glyoxylate/hydroxypyruvate reductase: MICA_240.
- (4R)-4-Hydroxy-2-oxoglutarate <=> L-erythro-4-Hydroxyglutamate. L-erythro-4-Hydroxyglutamate + 2-Oxoglutarate <=> (4R)-4-Hydroxy-2-oxoglutarate + L-Glutamate (R05052, EC 2.6.1.1). Catalysed by aspartate aminotransferase: MICA_1604, MICA_235.
- L-erythro-4-Hydroxyglutamate <=> L-1-Pyrroline-3-hydroxy-5-carboxylate. L-1-Pyrroline-3-hydroxy-5-carboxylate + NAD+ + 2 H2O <=> L-erythro-4-Hydroxyglutamate + NADH + H+ (R04444, EC 1.2.1.88). Catalysed by RHH-type transcriptional regulator, proline utilization regulon repressor / proline dehydrogenase / delta 1-pyrroline-5-carboxylate dehydrogenase: putA.
- L-erythro-4-Hydroxyglutamate <=> L-1-Pyrroline-3-hydroxy-5-carboxylate. L-1-Pyrroline-3-hydroxy-5-carboxylate + NADP+ + 2 H2O <=> L-erythro-4-Hydroxyglutamate + NADPH + H+ (R04445, EC 1.2.1.88). Catalysed by RHH-type transcriptional regulator, proline utilization regulon repressor / proline dehydrogenase / delta 1-pyrroline-5-carboxylate dehydrogenase: putA.
- L-erythro-4-Hydroxyglutamate <=> L-4-Hydroxyglutamate semialdehyde. L-erythro-4-Hydroxyglutamate + NADH + H+ <=> L-4-Hydroxyglutamate semialdehyde + NAD+ + H2O (R05051, EC 1.2.1.88). Catalysed by RHH-type transcriptional regulator, proline utilization regulon repressor / proline dehydrogenase / delta 1-pyrroline-5-carboxylate dehydrogenase: putA.
- (4R)-4-Hydroxy-2-oxoglutarate <=> L-erythro-4-Hydroxyglutamate. D-Aspartate + (4R)-4-Hydroxy-2-oxoglutarate <=> Oxaloacetate + L-erythro-4-Hydroxyglutamate (R05053, EC 2.6.1.21). Catalysed by D-alanine transaminase: MICA_1280.
- Glycine <=> L-2-Amino-3-oxobutanoic acid. Acetyl-CoA + Glycine <=> CoA + L-2-Amino-3-oxobutanoic acid (R00371, EC 2.3.1.29). Catalysed by glycine C-acetyltransferase: kbl (MICA_1401).
- L-Threonine <=> L-2-Amino-3-oxobutanoic acid. L-Threonine + NAD+ <=> L-2-Amino-3-oxobutanoic acid + NADH + H+ (R01465, EC 1.1.1.103). Catalysed by threonine 3-dehydrogenase: tdh (MICA_1402).
- Acetate <=> Acetyl adenylate. ATP + Acetate <=> Diphosphate + Acetyl adenylate (R00316, EC 6.2.1.1). Catalysed by acetyl-CoA synthetase: acsA.
- Acetyl adenylate <=> Acetyl-CoA. Acetyl adenylate + CoA <=> AMP + Acetyl-CoA (R00236, EC 6.2.1.1). Catalysed by acetyl-CoA synthetase: acsA.
- Acetaldehyde <=> Acetate. Acetaldehyde + NAD+ + H2O <=> Acetate + NADH + H+ (R00710, EC 1.2.1.3). Catalysed by aldehyde dehydrogenase (NAD+): MICA_1476.
- alpha-D-Ribose 1,2-cyclic phosphate 5-phosphate <=> D-Ribose 1,5-bisphosphate. alpha-D-Ribose 1,2-cyclic phosphate 5-phosphate + H2O <=> D-Ribose 1,5-bisphosphate (R10205, EC 3.1.4.55). Catalysed by phosphoribosyl 1,2-cyclic phosphate phosphodiesterase: MICA_1269.
- Pyruvate <=> Acetyl-CoA. Pyruvate + CoA + NAD+ <=> Acetyl-CoA + CO2 + NADH + H+ (R00209, EC 1.2.1.104). Catalysed by pyruvate dehydrogenase E1 component subunit alpha: pdhA (MICA_1305); pyruvate dehydrogenase E1 component subunit beta: MICA_1304; dihydrolipoyl dehydrogenase: MICA_1293, MICA_663; pyruvate dehydrogenase E2 component (dihydrolipoyllysine-residue acetyltransferase): pdhC (MICA_1302).
- L-Cysteate <=> 3-Sulfopyruvate. L-Cysteate + 2-Oxoglutarate <=> 3-Sulfopyruvate + L-Glutamate (R02433, EC 2.6.1.1). Catalysed by aspartate aminotransferase: MICA_1604, MICA_235.
- Pyruvate <=> D-Alanine. D-Alanine + 2-Oxoglutarate <=> Pyruvate + D-Glutamate (R01148, EC 2.6.1.21). Catalysed by D-alanine transaminase: MICA_1280.
- D-Alanine <=> D-Alanyl-D-alanine. ATP + 2 D-Alanine <=> ADP + Orthophosphate + D-Alanyl-D-alanine (R01150, EC 6.3.2.4). Catalysed by D-alanine-D-alanine ligase: MICA_1897.
- Pyruvate <=> D-Alanine. D-Amino acid + Pyruvate <=> 2-Oxo acid + D-Alanine (R01344, EC 2.6.1.21). Catalysed by D-alanine transaminase: MICA_1280.
- Pyruvate <=> Mercaptopyruvate. Mercaptopyruvate + Thioredoxin <=> Hydrogen sulfide + Pyruvate + Thioredoxin disulfide (R03105, EC 2.8.1.2). Catalysed by thiosulfate/3-mercaptopyruvate sulfurtransferase: MICA_1145.
- 3-Sulfinylpyruvate <=> 3-Sulfino-L-alanine. 3-Sulfino-L-alanine + 2-Oxoglutarate <=> 3-Sulfinylpyruvate + L-Glutamate (R02619, EC 2.6.1.1). Catalysed by aspartate aminotransferase: MICA_1604, MICA_235.
- L-Cysteine + [Enzyme]-cysteine <=> [Enzyme]-S-sulfanylcysteine. [Enzyme]-cysteine + L-Cysteine <=> [Enzyme]-S-sulfanylcysteine + L-Alanine (R07460, EC 2.8.1.7). Catalysed by cysteine desulfurase: MICA_1233, MICA_2069.
- Mercaptopyruvate <=> L-Cysteine. L-Cysteine + 2-Oxoglutarate <=> Mercaptopyruvate + Glutamate (R00896, EC 2.6.1.1). Catalysed by aspartate aminotransferase: MICA_1604, MICA_235.
- Phosphoenolpyruvate <=> Pyruvate. Nucleoside triphosphate + Pyruvate <=> NDP + Phosphoenolpyruvate (R02320, EC 2.7.1.40). Catalysed by pyruvate kinase: pyk.
- 2-Oxoglutarate <=> Succinyl-CoA. 2-Oxoglutarate + CoA + NAD+ <=> Succinyl-CoA + CO2 + NADH + H+ (R08549, EC 1.2.1.105). Catalysed by 2-oxoglutarate dehydrogenase E1 component: sucA; dihydrolipoyl dehydrogenase: MICA_1293, MICA_663; 2-oxoglutarate dehydrogenase E2 component (dihydrolipoamide succinyltransferase): sucB.
- 2-Hydroxy-6-oxoocta-2,4,7-trienoate <=> 3-Vinylcatechol. 3-Vinylcatechol + Oxygen <=> 2-Hydroxy-6-oxoocta-2,4,7-trienoate (R05404, EC 1.13.11.2). Catalysed by catechol 2,3-dioxygenase: MICA_1707.
- (S)-Methylmalonate semialdehyde <=> Propanoyl-CoA. (S)-Methylmalonate semialdehyde + CoA + NAD+ <=> Propanoyl-CoA + CO2 + NADH + H+ (R00935, EC 1.2.1.27). Catalysed by malonate-semialdehyde dehydrogenase (acetylating) / methylmalonate-semialdehyde dehydrogenase: mmsA.
- (S)-Methylmalonate semialdehyde <=> Methylmalonate. (S)-Methylmalonate semialdehyde + NAD+ + H2O <=> Methylmalonate + NADH + H+ (R03869, EC 1.2.1.3). Catalysed by aldehyde dehydrogenase (NAD+): MICA_1476.
- (S)-Methylmalonate semialdehyde <=> L-3-Aminoisobutanoate. L-Alanine + (S)-Methylmalonate semialdehyde <=> Pyruvate + L-3-Aminoisobutanoate (R04187, EC 2.6.1.18). Catalysed by beta-alanine--pyruvate transaminase: MICA_441.
- Phenylpyruvate <=> 2-Hydroxyphenylacetate. Phenylpyruvate + Oxygen <=> 2-Hydroxyphenylacetate + CO2 (R01372, EC 1.13.11.27). Catalysed by 4-hydroxyphenylpyruvate dioxygenase: hppD.
- D-Phenylalanine <=> Phenylpyruvate. D-Phenylalanine + 2-Oxoglutarate <=> Phenylpyruvate + D-Glutamate (R01582, EC 2.6.1.21). Catalysed by D-alanine transaminase: MICA_1280.
- L-Phenylalanine <=> 2-Phenylacetamide. L-Phenylalanine + Oxygen <=> 2-Phenylacetamide + CO2 (R00698, EC 1.11.1.21). Catalysed by catalase-peroxidase: katG (MICA_2198).
- L-Phenylalanine <=> L-Tyrosine. Tetrahydrobiopterin + L-Phenylalanine + Oxygen <=> Dihydrobiopterin + L-Tyrosine + H2O (R01795, EC 1.14.16.1). Catalysed by phenylalanine-4-hydroxylase: phhA (MICA_271).
- Mandelonitrile <=> Prunasin. Prunasin + H2O <=> Mandelonitrile + D-Glucose (R02558, EC 3.2.1.21). Catalysed by beta-glucosidase: MICA_2004.
- Prunasin <=> Amygdalin. Prunasin + D-Glucose <=> Amygdalin + H2O (R02985, EC 3.2.1.21). Catalysed by beta-glucosidase: MICA_2004.
- Quercetin <=> Isoquercitrin. Isoquercitrin + H2O <=> Quercetin + beta-D-Glucose (R13065, EC 3.2.1.21). Catalysed by beta-glucosidase: MICA_2004.
- 4-Coumaryl alcohol <=> p-Hydroxyphenyl lignin (R04007, EC 1.11.1.21). Catalysed by catalase-peroxidase: katG.
- Coniferyl alcohol <=> Guaiacyl lignin (R02596, EC 1.11.1.21). Catalysed by catalase-peroxidase: katG.
- Sinapyl alcohol <=> Syringyl lignin (R03919, EC 1.11.1.21). Catalysed by catalase-peroxidase: katG.
- Itaconate <=> Itaconyl-CoA. ATP + Itaconate + CoA <=> ADP + Orthophosphate + Itaconyl-CoA (R02404, EC 6.2.1.5). Catalysed by succinyl-CoA synthetase alpha subunit: sucD; succinyl-CoA synthetase beta subunit: sucC.
- D-Fructose 6-phosphate <=> D-Fructose 1,6-bisphosphate. Diphosphate + D-Fructose 6-phosphate <=> Orthophosphate + D-Fructose 1,6-bisphosphate (R00764, EC 2.7.1.90). Catalysed by ATP-dependent phosphofructokinase / diphosphate-dependent phosphofructokinase: MICA_969.
- GTP <=> GMP. GTP + H2O <=> GMP + Diphosphate (R00426, EC 3.6.1.9). Catalysed by nucleoside triphosphate diphosphatase: MICA_1272.
- GTP <=> Guanosine 3'-diphosphate 5'-triphosphate. ATP + GTP <=> AMP + Guanosine 3'-diphosphate 5'-triphosphate (R00429, EC 2.7.6.5). Catalysed by GTP diphosphokinase / guanosine-3',5'-bis(diphosphate) 3'-diphosphatase: rsh (MICA_2260).
- Guanosine 3',5'-bis(diphosphate) <=> GDP. Guanosine 3',5'-bis(diphosphate) + H2O <=> GDP + Diphosphate (R00336, EC 3.1.7.2). Catalysed by GTP diphosphokinase / guanosine-3',5'-bis(diphosphate) 3'-diphosphatase: rsh.
- GDP <=> GTP. GTP + Pyruvate <=> GDP + Phosphoenolpyruvate (R00430, EC 2.7.1.40). Catalysed by pyruvate kinase: pyk.
- GTP <=> 3',5'-Cyclic GMP. GTP <=> 3',5'-Cyclic GMP + Diphosphate (R00434, EC 4.6.1.1). Catalysed by adenylate cyclase: MICA_1146.
- Guanine <=> GMP. GMP + Diphosphate <=> Guanine + 5-Phospho-alpha-D-ribose 1-diphosphate (R01229, EC 2.4.2.22). Catalysed by xanthine phosphoribosyltransferase: MICA_2235.
- Xanthine <=> Xanthosine 5'-phosphate. Xanthosine 5'-phosphate + Diphosphate <=> Xanthine + 5-Phospho-alpha-D-ribose 1-diphosphate (R02142, EC 2.4.2.22). Catalysed by xanthine phosphoribosyltransferase: MICA_2235.
- Xanthosine 5'-phosphate <=> Xanthosine. Xanthosine 5'-phosphate + H2O <=> Xanthosine + Orthophosphate (R02719, EC 3.1.3.5). Catalysed by 5'-nucleotidase: MICA_1802.
- Xanthosine <=> Xanthine. Xanthosine + Orthophosphate <=> Xanthine + alpha-D-Ribose 1-phosphate (R02297, EC 2.4.2.1). Catalysed by purine-nucleoside phosphorylase: MICA_1914.
- dGTP <=> dGMP. dGTP + H2O <=> dGMP + Diphosphate (R01855, EC 3.6.1.-). Catalysed by XTP/dITP diphosphohydrolase: rdgB (MICA_1750).
- dGTP <=> Deoxyguanosine. dGTP + H2O <=> Deoxyguanosine + Triphosphate (R01856, EC 3.1.5.1). Catalysed by dGTPase: dgt (MICA_631).
- Deoxyguanosine <=> dGMP. dGMP + H2O <=> Deoxyguanosine + Orthophosphate (R01968, EC 3.1.3.5). Catalysed by 5'-nucleotidase: MICA_1802.
- Deoxyguanosine <=> Guanine. Deoxyguanosine + Orthophosphate <=> Guanine + 2-Deoxy-D-ribose 1-phosphate (R01969, EC 2.4.2.1). Catalysed by purine-nucleoside phosphorylase: MICA_1914.
- Dihydrofolate <=> Folate. Dihydrofolate + NAD+ <=> Folate + NADH + H+ (R02235, EC 1.5.1.3). Catalysed by dihydrofolate reductase: dhfrIII.
- Folate <=> Tetrahydrofolate. Tetrahydrofolate + 2 NAD+ <=> Folate + 2 NADH + 2 H+ (R00937, EC 1.5.1.3). Catalysed by dihydrofolate reductase: dhfrIII.
- Folinic acid <=> 5,10-Methenyltetrahydrofolate. ATP + Folinic acid + H+ <=> ADP + Orthophosphate + 5,10-Methenyltetrahydrofolate (R02301, EC 6.3.3.2). Catalysed by 5-formyltetrahydrofolate cyclo-ligase: MICA_1173.
- Tetrahydrofolate <=> 10-Formyltetrahydrofolate. L-Methionyl-tRNA + 10-Formyltetrahydrofolate <=> Tetrahydrofolate + N-Formylmethionyl-tRNA (R03940, EC 2.1.2.9). Catalysed by methionyl-tRNA formyltransferase: fmt (MICA_2405).
- Folate <=> Tetrahydrofolate. Tetrahydrofolate + 2 NADP+ <=> Folate + 2 NADPH + 2 H+ (R00940, EC 1.5.1.3). Catalysed by dihydrofolate reductase: dhfrIII.
- Dihydrofolate <=> Folate. Dihydrofolate + NADP+ <=> Folate + NADPH + H+ (R02236, EC 1.5.1.3). Catalysed by dihydrofolate reductase: dhfrIII.
- L-Methionine <=> Methanethiol. O-Acetyl-L-homoserine + Methanethiol <=> L-Methionine + Acetate (R00651, EC 2.5.1.49). Catalysed by O-acetylhomoserine (thiol)-lyase: MICA_1026.
- Thiosulfate <=> Sulfite. Thiosulfate + Cyanide ion <=> Sulfite + Thiocyanate (R01931, EC 2.8.1.1). Catalysed by thiosulfate/3-mercaptopyruvate sulfurtransferase: MICA_1145.
- Adenylyl sulfate <=> P1,P4-Bis(5'-adenosyl)tetraphosphate. Adenylyl sulfate + ATP <=> Sulfate + P1,P4-Bis(5'-adenosyl)tetraphosphate (R01618, EC 2.7.7.53). Catalysed by ATP adenylyltransferase: MICA_1630.
- AMP <=> Adenine. AMP + H2O <=> Adenine + D-Ribose 5-phosphate (R00182, EC 3.2.2.4). Catalysed by AMP nucleosidase: amn (MICA_1501).
- Adenosine <=> Adenine. Adenosine + Orthophosphate <=> Adenine + alpha-D-Ribose 1-phosphate (R01561, EC 2.4.2.1). Catalysed by purine-nucleoside phosphorylase: MICA_1914; purine-nucleoside/S-methyl-5'-thioadenosine phosphorylase / adenosine deaminase: MICA_937.
- AMP <=> Adenine. AMP + Diphosphate <=> Adenine + 5-Phospho-alpha-D-ribose 1-diphosphate (R00190, EC 2.4.2.7). Catalysed by adenine phosphoribosyltransferase: apt (MICA_2012).
- P1,P4-Bis(5'-adenosyl)tetraphosphate <=> ADP. ADP + ATP <=> Orthophosphate + P1,P4-Bis(5'-adenosyl)tetraphosphate (R00126, EC 2.7.7.53). Catalysed by ATP adenylyltransferase: MICA_1630.
- ATP <=> AMP. ATP + H2O <=> AMP + Diphosphate (R00087, EC 3.6.1.9). Catalysed by nucleoside triphosphate diphosphatase: MICA_1272.
- ATP <=> 3',5'-Cyclic AMP. ATP <=> 3',5'-Cyclic AMP + Diphosphate (R00089, EC 4.6.1.1). Catalysed by adenylate cyclase: MICA_1146.
- 3',5'-Cyclic AMP <=> AMP. 3',5'-Cyclic AMP + H2O <=> AMP (R00191, EC 3.1.4.53). Catalysed by 3',5'-cyclic-AMP phosphodiesterase: MICA_839.
- dATP <=> dADP. dATP + Pyruvate <=> dADP + Phosphoenolpyruvate (R01138, EC 2.7.1.40). Catalysed by pyruvate kinase: pyk.
- dADP <=> dAMP. ATP + dAMP <=> ADP + dADP (R01547, EC 2.7.4.3). Catalysed by adenylate kinase: MICA_2113.
- dAMP <=> Deoxyadenosine. dAMP + H2O <=> Deoxyadenosine + Orthophosphate (R02088, EC 3.1.3.5). Catalysed by 5'-nucleotidase: MICA_1802.
- Deoxyadenosine <=> Deoxyinosine. Deoxyadenosine + H2O <=> Deoxyinosine + Ammonia (R02556, EC 3.5.4.4). Catalysed by adenosine deaminase: add.
- Deoxyadenosine <=> Adenine. Deoxyadenosine + Orthophosphate <=> Adenine + 2-Deoxy-D-ribose 1-phosphate (R02557, EC 2.4.2.1). Catalysed by purine-nucleoside phosphorylase: MICA_1914.
- 1-(5'-Phosphoribosyl)-5-amino-4-imidazolecarboxamide <=> 5-Amino-4-imidazolecarboxyamide. 1-(5'-Phosphoribosyl)-5-amino-4-imidazolecarboxamide + Diphosphate <=> 5-Amino-4-imidazolecarboxyamide + 5-Phospho-alpha-D-ribose 1-diphosphate (R04378, EC 2.4.2.7). Catalysed by adenine phosphoribosyltransferase: apt.
- Hypoxanthine <=> Deoxyinosine. Deoxyinosine + Orthophosphate <=> Hypoxanthine + 2-Deoxy-D-ribose 1-phosphate (R02748, EC 2.4.2.1). Catalysed by purine-nucleoside phosphorylase: MICA_1914.
- IMP <=> GMP. IMP + Ammonia + NADP+ <=> GMP + NADPH + H+ (R01134, EC 1.7.1.7). Catalysed by GMP reductase: guaC (MICA_1663).
- Dimethylallyl diphosphate <=> tRNA containing 6-isopentenyladenosine. Dimethylallyl diphosphate + tRNA adenine <=> Diphosphate + tRNA containing 6-isopentenyladenosine (R01122, EC 2.5.1.75). Catalysed by tRNA dimethylallyltransferase: miaA (MICA_399).
- 3-Methyl-2-oxobutanoic acid <=> L-Valine. L-Valine + H2O + NAD+ <=> 3-Methyl-2-oxobutanoic acid + Ammonia + NADH + H+ (R01434, EC 1.4.1.9). Catalysed by leucine dehydrogenase: MICA_1789, MICA_607.
- 3-Methyl-2-oxobutanoic acid <=> [Dihydrolipoyllysine-residue (2-methylpropanoyl)transferase] S-(2-methylpropanoyl)dihydrolipoyllysine. 3-Methyl-2-oxobutanoic acid + Enzyme N6-(lipoyl)lysine <=> [Dihydrolipoyllysine-residue (2-methylpropanoyl)transferase] S-(2-methylpropanoyl)dihydrolipoyllysine + CO2 (R01701, EC 1.2.4.4). Catalysed by 2-oxoisovalerate dehydrogenase E1 component: MICA_1997.
- 2-Oxobutanoate <=> 2-(alpha-Hydroxypropyl)thiamine diphosphate. 2-Oxobutanoate + Thiamin diphosphate <=> 2-(alpha-Hydroxypropyl)thiamine diphosphate + CO2 (R10996, EC 1.2.4.4). Catalysed by 2-oxoisovalerate dehydrogenase E1 component: MICA_1997.
- 2-(alpha-Hydroxypropyl)thiamine diphosphate <=> Enzyme N6-(S-propyldihydrolipoyl)lysine. 2-(alpha-Hydroxypropyl)thiamine diphosphate + Enzyme N6-(lipoyl)lysine <=> Enzyme N6-(S-propyldihydrolipoyl)lysine + Thiamin diphosphate (R10997, EC 1.2.4.4). Catalysed by 2-oxoisovalerate dehydrogenase E1 component: MICA_1997.
- (S)-3-Methyl-2-oxopentanoic acid <=> L-Isoleucine. L-Isoleucine + NAD+ + H2O <=> (S)-3-Methyl-2-oxopentanoic acid + Ammonia + NADH + H+ (R02196, EC 1.4.1.9). Catalysed by leucine dehydrogenase: MICA_1789, MICA_607.
- (S)-3-Methyl-2-oxopentanoic acid <=> [Dihydrolipoyllysine-residue (2-methylpropanoyl)transferase] S-(2-methylbutanoyl)dihydrolipoyllysine. (S)-3-Methyl-2-oxopentanoic acid + Enzyme N6-(lipoyl)lysine <=> [Dihydrolipoyllysine-residue (2-methylpropanoyl)transferase] S-(2-methylbutanoyl)dihydrolipoyllysine + CO2 (R04225, EC 1.2.4.4). Catalysed by 2-oxoisovalerate dehydrogenase E1 component: MICA_1997.
- D-Fructose <=> D-Fructose 6-phosphate. ATP + D-Fructose <=> ADP + D-Fructose 6-phosphate (R00760, EC 2.7.1.4). Catalysed by fructokinase: MICA_1966.
- D-Fructose 1-phosphate <=> Glycerone phosphate. D-Fructose 1-phosphate <=> Glycerone phosphate + D-Glyceraldehyde (R02568, EC 4.1.2.13). Catalysed by fructose-bisphosphate aldolase, class II: fbaA.
- beta-D-Glucose <=> beta-D-Glucose 6-phosphate. ATP + beta-D-Glucose <=> ADP + beta-D-Glucose 6-phosphate (R01600, EC 2.7.1.2). Catalysed by glucokinase: MICA_2182, glk.
- CTP <=> CMP. CTP + H2O <=> CMP + Diphosphate (R00515, EC 3.6.1.9, 3.6.1.-). Catalysed by nucleoside triphosphate diphosphatase: MICA_1272; nucleoside triphosphate pyrophosphatase: maf (MICA_614).
- CMP <=> Cytidine. CMP + H2O <=> Cytidine + Orthophosphate (R00511, EC 3.1.3.5). Catalysed by 5'-nucleotidase: MICA_1802.
- Cytidine <=> Uridine. Cytidine + H2O <=> Uridine + Ammonia (R01878, EC 3.5.4.5). Catalysed by cytidine deaminase: MICA_2380.
- CDP <=> CMP. ATP + CMP <=> ADP + CDP (R00512, EC 2.7.4.25). Catalysed by CMP/dCMP kinase: MICA_146, MICA_75.
- dCTP <=> dUTP. dCTP + H2O <=> dUTP + Ammonia (R02325, EC 3.5.4.13). Catalysed by dCTP deaminase: dcd (MICA_618).
- dUDP <=> dUMP. ATP + dUMP <=> ADP + dUDP (R02098, EC 2.7.4.9). Catalysed by dTMP kinase: tmk.
- D-Lysine <=> 6-Amino-2-oxohexanoate. D-Lysine + 2-Oxo acid <=> 6-Amino-2-oxohexanoate + D-Amino acid (R02851, EC 2.6.1.21). Catalysed by D-alanine transaminase: MICA_1280.
- L-Serine <=> 5,10-Methylenetetrahydromethanopterin. L-Serine + 5,6,7,8-Tetrahydromethanopterin <=> 5,10-Methylenetetrahydromethanopterin + Glycine + H2O (R09099, EC 2.1.2.1). Catalysed by glycine hydroxymethyltransferase: MICA_987.
- N-Acetyl-D-glucosamine <=> N-Acetyl-alpha-D-glucosamine 1-phosphate. N-Acetyl-D-glucosamine + ATP <=> N-Acetyl-alpha-D-glucosamine 1-phosphate + ADP (R08968, EC 2.7.1.162, 2.7.1.-). Catalysed by N-acetylmuramate 1-kinase: MICA_1606.
- Chitobiose <=> N-Acetyl-D-glucosamine. Chitobiose + H2O <=> 2 N-Acetyl-D-glucosamine (R00022, EC 3.2.1.52). Catalysed by beta-N-acetylhexosaminidase: MICA_633.
- Uroporphyrinogen I <=> Coproporphyrinogen I. Uroporphyrinogen I <=> Coproporphyrinogen I + 4 CO2 (R04972, EC 4.1.1.37). Catalysed by uroporphyrinogen decarboxylase: hemE.
- Heme <=> Heme O. Heme + H2O + trans,trans-Farnesyl diphosphate <=> Heme O + Diphosphate (R07411, EC 2.5.1.141). Catalysed by heme o synthase: cyoE (MICA_247).
- Heme O <=> Heme A. Heme O + H2O + 2 Acceptor <=> Heme A + 2 Reduced acceptor (R07412, EC 1.17.99.9). Catalysed by heme a synthase: ctaA (MICA_360).
- Hydroxyproline <=> L-1-Pyrroline-3-hydroxy-5-carboxylate. Hydroxyproline + NAD+ <=> L-1-Pyrroline-3-hydroxy-5-carboxylate + NADH + H+ (R03291, EC 1.5.1.2). Catalysed by pyrroline-5-carboxylate reductase: proC.
- Hydroxyproline <=> L-1-Pyrroline-3-hydroxy-5-carboxylate. Hydroxyproline + NADP+ <=> L-1-Pyrroline-3-hydroxy-5-carboxylate + NADPH + H+ (R03293, EC 1.5.1.2). Catalysed by pyrroline-5-carboxylate reductase: proC.
- UMP <=> UTP. UTP + H2O <=> UMP + Diphosphate (R00662, EC 3.6.1.9, 3.6.1.-). Catalysed by nucleoside triphosphate diphosphatase: MICA_1272; nucleoside triphosphate pyrophosphatase: maf.
- UMP <=> Uridine. UMP + H2O <=> Uridine + Orthophosphate (R00963, EC 3.1.3.5). Catalysed by 5'-nucleotidase: MICA_1802.
- UMP <=> Uracil. UMP + Diphosphate <=> Uracil + 5-Phospho-alpha-D-ribose 1-diphosphate (R00966, EC 2.4.2.9). Catalysed by uracil phosphoribosyltransferase: upp (MICA_311).
- Thiamin diphosphate <=> Thiamin triphosphate. Thiamin diphosphate + ADP <=> Thiamin triphosphate + AMP (R11319, EC 2.7.4.3). Catalysed by adenylate kinase: MICA_2113.
- Inositol 1-phosphate <=> myo-Inositol. Inositol 1-phosphate + H2O <=> myo-Inositol + Orthophosphate (R01185, EC 3.1.3.25). Catalysed by myo-inositol-1(or 4)-monophosphatase: suhB.
- 2-Polyprenyl-6-methoxyphenol <=> 2-Polyprenyl-6-methoxy-1,4-benzoquinone. 2-Polyprenyl-6-methoxyphenol + Oxygen <=> 2-Polyprenyl-6-methoxy-1,4-benzoquinone + H2O (R08773, EC 1.14.13.-). Catalysed by 2-octaprenyl-6-methoxyphenol hydroxylase: MICA_1657, MICA_2417.
- 2-Polyprenyl-6-methoxy-1,4-benzoquinone <=> 2-Polyprenyl-3-methyl-6-methoxy-1,4-benzoquinone. 2-Polyprenyl-6-methoxy-1,4-benzoquinone + S-Adenosyl-L-methionine <=> 2-Polyprenyl-3-methyl-6-methoxy-1,4-benzoquinone + S-Adenosyl-L-homocysteine (R08774). Catalysed by demethylmenaquinone methyltransferase / 2-methoxy-6-polyprenyl-1,4-benzoquinol methylase: MICA_916.
- Links Ubiquinol and Ubiquinone. 2 Ubiquinol + Oxygen + 4 H+ <=> 2 Ubiquinone + 2 H2O + 4 H+ (R11325, EC 7.1.1.7). Catalysed by cytochrome bd ubiquinol oxidase subunit I: MICA_298; cytochrome bd ubiquinol oxidase subunit II: MICA_299.
- meso-2,6-Diaminoheptanedioate <=> UDP-N-acetylmuramoyl-L-alanyl-gamma-D-glutamyl-meso-2,6-diaminopimelate. ATP + UDP-N-acetylmuramoyl-L-alanyl-D-glutamate + meso-2,6-Diaminoheptanedioate <=> ADP + Orthophosphate + UDP-N-acetylmuramoyl-L-alanyl-gamma-D-glutamyl-meso-2,6-diaminopimelate (R02788, EC 6.3.2.13). Catalysed by UDP-N-acetylmuramoyl-L-alanyl-D-glutamate--2,6-diaminopimelate ligase: murE (MICA_1905).
- UDP-N-acetylmuramoyl-L-alanyl-gamma-D-glutamyl-meso-2,6-diaminopimelate <=> UDP-N-acetylmuramoyl-L-alanyl-D-glutamyl-6-carboxy-L-lysyl-D-alanyl-D-alanine. ATP + UDP-N-acetylmuramoyl-L-alanyl-gamma-D-glutamyl-meso-2,6-diaminopimelate + D-Alanyl-D-alanine <=> ADP + Orthophosphate + UDP-N-acetylmuramoyl-L-alanyl-D-glutamyl-6-carboxy-L-lysyl-D-alanyl-D-alanine (R04617, EC 6.3.2.10). Catalysed by UDP-N-acetylmuramoyl-tripeptide--D-alanyl-D-alanine ligase: murF (MICA_1904).
- UDP-N-acetylmuramoyl-L-alanyl-D-glutamyl-6-carboxy-L-lysyl-D-alanyl-D-alanine <=> Undecaprenyl-diphospho-N-acetylmuramoyl-L-alanyl-D-glutamyl-meso-2,6-diaminopimeloyl-D-alanyl-D-alanine. UDP-N-acetylmuramoyl-L-alanyl-D-glutamyl-6-carboxy-L-lysyl-D-alanyl-D-alanine + di-trans,poly-cis-Undecaprenyl phosphate <=> UMP + Undecaprenyl-diphospho-N-acetylmuramoyl-L-alanyl-D-glutamyl-meso-2,6-diaminopimeloyl-D-alanyl-D-alanine (R05630, EC 2.7.8.13). Catalysed by phospho-N-acetylmuramoyl-pentapeptide-transferase: mraY (MICA_1903).
